# Tyrosine metabolism - Herbaspirillum seropedicae Z67
KEGG pathway hsz00350
Organism: Herbaspirillum seropedicae Z67 (Prokaryotes > Bacteria > Betaproteobacteria > Herbaspirillum)
Genes are placed on KEGG's reference pathway by orthology. The organism may not use every step.
Class: Metabolism > Amino acid metabolism

Tyrosine degradation, tyrosine => homogentisate (module M00044, complete in this genome):
(1) L-Tyrosine <=> 3-(4-Hydroxyphenyl)pyruvate. L-Tyrosine + 2-Oxoglutarate <=> 3-(4-Hydroxyphenyl)pyruvate + L-Glutamate (R00734, EC 2.6.1.57, 2.6.1.9). Catalysed by histidinol-phosphate aminotransferase: ACP92_20315, ACP92_23500; aromatic-amino-acid transaminase: ACP92_22005, ACP92_15835.
(2) 3-(4-Hydroxyphenyl)pyruvate => Homogentisate. 3-(4-Hydroxyphenyl)pyruvate + Oxygen <=> Homogentisate + CO2 (R02521, EC 1.13.11.27). Catalysed by 4-hydroxyphenylpyruvate dioxygenase: ACP92_08325, ACP92_18780.
(3) Homogentisate => 4-Maleylacetoacetate. Homogentisate + Oxygen <=> 4-Maleylacetoacetate (R02519, EC 1.13.11.5). Catalysed by homogentisate 1,2-dioxygenase: ACP92_05600.
(4) 4-Maleylacetoacetate <=> 4-Fumarylacetoacetate (R03181, EC 5.2.1.2). Catalysed by maleylacetoacetate isomerase: ACP92_05610.
(5) 4-Fumarylacetoacetate => Acetoacetate + Fumarate. Acetoacetate + Fumarate <=> 4-Fumarylacetoacetate + H2O (R01364, EC 3.7.1.2). Catalysed by fumarylacetoacetase: ACP92_05605.

Further reactions:
* 5-Carboxymethyl-2-hydroxymuconate <=> 5-Carboxy-2-oxohept-3-enedioate (R04379, EC 5.3.3.10). Catalysed by 5-carboxymethyl-2-hydroxymuconate isomerase: ACP92_01415.
* 3,4-Dihydroxyphenylacetaldehyde => 3,4-Dihydroxyphenylacetate. 3,4-Dihydroxyphenylacetaldehyde + NAD+ + H2O <=> 3,4-Dihydroxyphenylacetate + NADH + H+ (R03300, EC 1.2.1.39). Catalysed by phenylacetaldehyde dehydrogenase: ACP92_19735.
* Tyramine => 4-Hydroxyphenylacetaldehyde. Tyramine + H2O + Oxygen <=> 4-Hydroxyphenylacetaldehyde + Ammonia + Hydrogen peroxide (R02382, EC 1.4.3.21). Catalysed by primary-amine oxidase: tynA (ACP92_17605).
* 4-Hydroxyphenylacetaldehyde <=> 4-Hydroxyphenylacetate. 4-Hydroxyphenylacetaldehyde + NAD+ + H2O <=> 4-Hydroxyphenylacetate + NADH + H+ (R02695, EC 1.2.1.39). Catalysed by phenylacetaldehyde dehydrogenase: ACP92_19735.
* 3-Fumarylpyruvate => Pyruvate + Fumarate. 3-Fumarylpyruvate + H2O <=> Fumarate + Pyruvate (R01085, EC 3.7.1.20). Catalysed by fumarylpyruvate hydrolase: ACP92_17840.
* 4-Hydroxyphenylacetate => 3,4-Dihydroxyphenylacetate. 4-Hydroxyphenylacetate + Oxygen + NADH + H+ <=> 3,4-Dihydroxyphenylacetate + NAD+ + H2O (R02698, EC 1.14.14.9). Catalysed by flavin reductase (NADH): ACP92_06700, ACP92_07435.
* 2,4-Dihydroxyhept-2-enedioate => Succinate semialdehyde. Succinate semialdehyde + Pyruvate <=> 2,4-Dihydroxyhept-2-enedioate (R01647, EC 4.1.2.52). Catalysed by 4-hydroxy-2-oxoheptanedioate aldolase: ACP92_01600.
* Succinate semialdehyde => Succinate. Succinate semialdehyde + NAD+ + H2O <=> Succinate + NADH + H+ (R00713, EC 1.2.1.16). Catalysed by succinate-semialdehyde dehydrogenase / glutarate-semialdehyde dehydrogenase: gabD (ACP92_05395), gabD (ACP92_05640), ACP92_07225, ACP92_19675.
* Succinate semialdehyde => Succinate. Succinate semialdehyde + NADP+ + H2O <=> Succinate + NADPH + H+ (R00714, EC 1.2.1.16, 1.2.1.79). Catalysed by succinate-semialdehyde dehydrogenase / glutarate-semialdehyde dehydrogenase: gabD, ACP92_07225, ACP92_19675.
* Dopamine => 3,4-Dihydroxyphenylacetaldehyde. Dopamine + H2O + Oxygen <=> 3,4-Dihydroxyphenylacetaldehyde + Ammonia + Hydrogen peroxide (R04300, EC 1.4.3.21). Catalysed by primary-amine oxidase: tynA.
* 3-Hydroxyphenylacetate => 3,4-Dihydroxyphenylacetate. 3-Hydroxyphenylacetate + Oxygen + NADH + H+ <=> 3,4-Dihydroxyphenylacetate + NAD+ + H2O (R03299, EC 1.14.14.9). Catalysed by flavin reductase (NADH): ACP92_06700, ACP92_07435.
* 3,4-Dihydroxyphenylethyleneglycol <=> 3,4-Dihydroxymandelaldehyde. 3,4-Dihydroxyphenylethyleneglycol + NAD+ <=> 3,4-Dihydroxymandelaldehyde + NADH + H+ (R04880, EC 1.1.1.1). Catalysed by S-(hydroxymethyl)glutathione dehydrogenase / alcohol dehydrogenase: ACP92_13600; alcohol dehydrogenase, propanol-preferring: ACP92_04830.

Modules complete in this genome:
* Tyrosine degradation, tyrosine => homogentisate (M00044)
